Generated by homology with MetaCyc database (JunGeng/Microbiota-D3): sucrose degradation III (sucrose invertase)
Organism: an organism or community that the file does not name
3 reactions and 6 genes.

- ATP + D-Glucose → ADP + D-glucose-6-phosphate + H+ in the system. glucokinase;alpha-D-glucopyranose 6-kinase;ATP:D-glucose 6-phosphotransferase;hexokinase (EC 2.7.1.1, 2.7.1.2), encoded by WP_003497369.1 or WP_003502033.1 or WP_003503294.1 or WP_003503883.1. Rhea 17825; KEGG R01786, R00299.
- D-glucose-6-phosphate ⇌ beta-D-fructofuranose 6-phosphate in the system. phosphohexose isomerase;phosphoglucose isomerase;glucose-6-phosphate isomerase;Glucose-6-phosphate isomerase;glucose 6-phosphate isomerase (EC 5.3.1.9), encoded by WP_003503252.1. Rhea 11819; KEGG R00771.
- ATP + beta-D-fructofuranose → ADP + beta-D-fructofuranose 6-phosphate + H+ in the system. fructokinase;ATP:D-fructose 6-phosphotransferase;manno(fructo)kinase (EC 2.7.1.4), encoded by WP_003504611.1. Rhea 16126; KEGG R00760.